AGORA2 Bacteroides sp D20: Pentose and glucuronate interconversions
Organism: Bacteroides sp D20
14 reactions and 19 genes.

1. arabinose-5-phosphate isomerase (A5PISO), EC 5.3.1.13
   D-ribulose 5-phosphate(2-) <-> D-Arabinose 5-phosphate  (cytosol)
   Genes: 585543.3.peg.1917
   MetaNetX MNXR300

2. altronate hydrolase (ALTRH), EC 4.2.1.7
   D-Altronate -> 2-Dehydro-3-deoxy-D-gluconate + H2O  (cytosol)
   Genes: 585543.3.peg.3033
   MetaNetX MNXR686

3. 2-dehydro-3-deoxygluconokinase (DDGLK), EC 2.7.1.178, 2.7.1.45
   2-Dehydro-3-deoxy-D-gluconate + ATP -> 2-Dehydro-3-deoxy-D-gluconate 6-phosphate + ADP + H+  (cytosol)
   Genes: 585543.3.peg.3035

4. L-arabinose isomerase (ARAI), EC 5.3.1.4
   L-arabinose <-> L-Ribulose  (cytosol)
   Genes: 585543.3.peg.973
   MetaNetX MNXR5440

5. glucuronate isomerase (D-glucuronate) (GUI1), EC 5.3.1.12
   D-glucuronate <-> D-Fructuronate  (cytosol)
   Genes: 585543.3.peg.3356
   MetaNetX MNXR2849

6. Mannonate oxidoreductase (MANAO), EC 1.1.1.57
   D-Mannonate + NAD+ <-> D-Fructuronate + H+ + NADH  (cytosol)
   Genes: 585543.3.peg.1907
   MetaNetX MNXR3421

7. glucuronate isomerase (D-galacturonate) (GUI2), EC 5.3.1.12
   D-Galacturonate <-> D-Tagaturonate  (cytosol)
   Genes: 585543.3.peg.3356
   MetaNetX MNXR84894

8. tagaturonate reductase (TAGURr), EC 1.1.1.58
   D-Altronate + NAD+ <-> H+ + NADH + D-Tagaturonate  (cytosol)
   Genes: 585543.3.peg.3354
   MetaNetX MNXR4977

9. D-mannonate hydrolyase (MNNH), EC 4.2.1.8
   D-Mannonate -> 2-Dehydro-3-deoxy-D-gluconate + H2O  (cytosol)
   Genes: 585543.3.peg.1908 or 585543.3.peg.2378
   MetaNetX MNXR3617

10. L-ribulose-5-phosphate 3-epimerase (RB5PE), EC 5.1.3.22, 5.-.-.-
   L-Ribulose 5-phosphate <-> L-Xylulose 5-phosphate  (cytosol)
   Genes: 585543.3.2344_38.peg
   MetaNetX MNXR5347

11. L-ribulose-phosphate 4-epimerase (RBP4E), EC 5.1.3.4
   L-Ribulose 5-phosphate <-> D-xylulose 5-phosphate(2-)  (cytosol)
   Genes: 585543.3.peg.974
   MetaNetX MNXR4588

12. Rhamnulokinase (RMK2), EC 2.7.1.5
   ATP + L-xylulose <-> ADP + H+ + L-Xylulose 1-phosphate  (cytosol)
   Genes: 585543.3.peg.1630
   MetaNetX MNXR73818

13. UDPglucoseNAD+ oxidoreductase (UDPGDr), EC 1.1.1.22
   H2O + 2 NAD+ + UDPglucose <-> 3 H+ + 2 NADH + UDP-D-glucuronate  (cytosol)
   Genes: 585543.3.peg.1129 or 585543.3.peg.209 or 585543.3.peg.2908 or 585543.3.peg.3196 or 585543.3.peg.3349 or 585543.3.peg.3495
   MetaNetX MNXR70030

14. xylose isomerase (XYLI1), EC 5.3.1.5
   aldehydo-D-xylose <-> D-xylulose  (cytosol)
   Genes: 585543.3.peg.3382
   MetaNetX MNXR93714